Transport [vm, gm] in Saccharomyces cerevisiae S288C
Subsystem of Model Exported from COBRA Toolbox (hongzhonglu/yeast_GEM_multi_omics_analysis), a genome-scale metabolic model of Saccharomyces cerevisiae S288C. It holds 8 reactions.

reaction | equation | compartment | EC | gene rule | PMID
r_3941: 1-phosphatidyl-1D-myo-inositol 3-phosphate (1-16:0, 2-16:1) transport, vacuolar membrane-Golgi membrane | 1-phosphatidyl-1D-myo-inositol 3-phosphate (1-16:0, 2-16:1) (s_3392) <=> 1-phosphatidyl-1D-myo-inositol 3-phosphate (1-16:0, 2-16:1) (s_3568) | cytoplasm | - | - | -
r_3942: 1-phosphatidyl-1D-myo-inositol 3-phosphate (1-16:1, 2-16:1) transport, vacuolar membrane-Golgi membrane | 1-phosphatidyl-1D-myo-inositol 3-phosphate (1-16:1, 2-16:1) (s_3393) <=> 1-phosphatidyl-1D-myo-inositol 3-phosphate (1-16:1, 2-16:1) (s_3569) | cytoplasm | - | - | -
r_3943: 1-phosphatidyl-1D-myo-inositol 3-phosphate (1-18:0, 2-16:1) transport, vacuolar membrane-Golgi membrane | 1-phosphatidyl-1D-myo-inositol 3-phosphate (1-18:0, 2-16:1) (s_3394) <=> 1-phosphatidyl-1D-myo-inositol 3-phosphate (1-18:0, 2-16:1) (s_3570) | cytoplasm | - | - | -
r_3944: 1-phosphatidyl-1D-myo-inositol 3-phosphate (1-18:1, 2-16:1) transport, vacuolar membrane-Golgi membrane | 1-phosphatidyl-1D-myo-inositol 3-phosphate (1-18:1, 2-16:1) (s_3395) <=> 1-phosphatidyl-1D-myo-inositol 3-phosphate (1-18:1, 2-16:1) (s_3571) | cytoplasm | - | - | -
r_3945: 1-phosphatidyl-1D-myo-inositol 3-phosphate (1-16:0, 2-18:1) transport, vacuolar membrane-Golgi membrane | 1-phosphatidyl-1D-myo-inositol 3-phosphate (1-16:0, 2-18:1) (s_3396) <=> 1-phosphatidyl-1D-myo-inositol 3-phosphate (1-16:0, 2-18:1) (s_3572) | cytoplasm | - | - | -
r_3946: 1-phosphatidyl-1D-myo-inositol 3-phosphate (1-16:1, 2-18:1) transport, vacuolar membrane-Golgi membrane | 1-phosphatidyl-1D-myo-inositol 3-phosphate (1-16:1, 2-18:1) (s_3397) <=> 1-phosphatidyl-1D-myo-inositol 3-phosphate (1-16:1, 2-18:1) (s_3573) | cytoplasm | - | - | -
r_3947: 1-phosphatidyl-1D-myo-inositol 3-phosphate (1-18:0, 2-18:1) transport, vacuolar membrane-Golgi membrane | 1-phosphatidyl-1D-myo-inositol 3-phosphate (1-18:0, 2-18:1) (s_3398) <=> 1-phosphatidyl-1D-myo-inositol 3-phosphate (1-18:0, 2-18:1) (s_3574) | cytoplasm | - | - | -
r_3948: 1-phosphatidyl-1D-myo-inositol 3-phosphate (1-18:1, 2-18:1) transport, vacuolar membrane-Golgi membrane | 1-phosphatidyl-1D-myo-inositol 3-phosphate (1-18:1, 2-18:1) (s_3399) <=> 1-phosphatidyl-1D-myo-inositol 3-phosphate (1-18:1, 2-18:1) (s_3575) | cytoplasm | - | - | -